Exchange and demand reactions in an organism or community that the file does not name
Subsystem of Skeletal Muscle ['T1(81398)'] (ACabbia/tissueModels-distance), a genome-scale metabolic model of an organism or community that the file does not name. It holds 158 reactions.

Boundary reactions, lysosome, leaves the system: protein-linked asparagine residue (N-glycosylation site).
Boundary reactions, mitochondrion, leaves the system: dCTP; dTTP(4-).
Boundary reactions, endoplasmic reticulum, leaves the system: deacylated-(phosphoethanolaminyl-dimannosyl),(phosphoethanolaminyl)-mannosyl-glucosaminyl-acylphosphatidylinositol; deacylated-glycophosphatidylinositol (GPI)-anchored protein; glycophosphatidylinositol (GPI) signal sequence (C-terminal peptide); phosphatidylethanolamine.
Boundary reactions, cytoplasm, leaves the system: spermine(4+); anthranilate; folic acid.
Boundary reactions, cytoplasm, both ways: L-citrulline; oleoyl-CoA(4-); 5(S)-HPETE(1-).
Boundary reactions, endoplasmic reticulum, both ways: acyl-GPI.
Boundary reactions, nucleus, leaves the system: gamma-aminobutyric acid.
Boundary reactions, extracellular space, both ways: 10-formyltetrahydrofolate(2-); 1-O-all-trans-retinoyl-beta-glucuronic acid; 1-methylnicotinamide; 2-hydroxybutyric acid; 3,4-dihydroxyphenylethyleneglycol; 3',5'-cyclic GMP(1-); (S)-3-aminoisobutyric acid; (R)-3-aminoisobutyric acid; 1-methyl-4-imidazoleacetic acid; 17beta-hydroxy-5alpha-androstan-3-one; 5alpha-Dihydrotestosterone glucuronide; alpha-GalNAc-(1->3)-[alpha-Fuc-(1->2)]-beta-Gal-(1->3)-alpha-GalNAc-(1->3)-[alpha-Fuc-(1->2)]-beta-Gal-(1->4)-beta-GlcNAc-(1->3)-beta-Gal-(1->4)-beta-Glc-(1->1')-Cer; Type IIIAb; ADP(3-); ADP-D-ribose 2'-phosphate(4-); ADP-D-ribose(2-); all-cis-docosa-7,10,13,16-tetraenoic acid; beta-alanine; androsterone; androsterone 3-glucosiduronic acid; arachidate; arachidonate; L-ascorbate; ATP(4-); (+)-alpha-tocopherol; bilirubin(2-); 3',5'-cyclic AMP(1-); beta-carotene; chitin; (7Z,10Z,13Z,16Z,19Z)-docosapentaenoic acid; carbon monoxide; creatine; N-acylsphingosine 1-phosphate(2-); (4Z,7Z,10Z,13Z,16Z,19Z)-docosahexaenoate; hydrogen cyanide; diglyceride; (4Z,7Z,10Z,13Z,16Z)-docosa-4,7,10,13,16-pentaenoic acid; dehydroascorbide(1-); all-cis-icosa-8,11,14-trienoate; 2,6 dimethylheptanoyl carnitine; icosatetraenoic acid; elaidate; Lea glycolipid; alpha-Neu5Ac-(2->3)-beta-D-Gal (1->4)-[alpha-L-Fuc-(1->3)]-beta-D-GlcNAc-(1->3)-beta-D-Gal-(1->4)-beta-D-Glc-(1<->1')-Cer; alpha-L-Fuc-(1->2)-beta-D-Gal-(1->4)-[alpha-L-Fuc-(1->3)]-beta-D-GlcNAc-(1->3)-beta-D-Gal-(1->4)-beta-D-Glc-(1->1')-Cer; Leb glycolipid; Lacto-N-fucopentaosyl III ceramide; fucosyl galactosylgloboside; (Gal)4 (Glc)1 (GlcNAc)2 (LFuc)1 (Cer)1; alpha-D-Gal-(1->3)-beta-D-Gal-(1->4)-[alpha-L-Fuc-(1->3)]-beta-D-GlcNAc-(1->3)-[alpha-D-Gal-(1->3)-beta-D-Gal-(1->4)-[alpha-L-Fuc-(1->3)]-beta-D-GlcNAc-(1->6)]-beta-D-Gal-(1->4)-beta-D-GlcNAc-(1->3)-beta-D-Gal-(1->4)-beta-D-Glc-(1<->1')-Cer; L-gamma-glutamyl-L-alanine; glycerate; alpha-Neu5Ac-(2->8)-alpha-Neu5Ac-(2->3)-beta-Gal-(1->3)-beta-GalNAc-(1->4)-[alpha-Neu5Ac-(2->3)]-beta-Gal-(1->4)-beta-Glc-(1<->1')-Cer; palmitoleate; cerotate; margarate; iodide; leukotriene A4(1-); leukotriene B4(1-); leukotriene C4(2-); lignocerate; 1-lysophosphatidylcholine; monoglyceride; L-Metanephrine; N-Acetyl-beta-D-glucosaminyl-1,2-alpha-D-mannosyl-1,3-(N-acetyl-beta-D-glucosaminyl-1,2-alpha-D-mannosyl-1,6)-(N-acetyl-beta-D-glucosaminyl-1,4)-beta-D-mannosyl-1,4-N-acetyl-beta-D-glucosaminyl-R; NAD(1-); noradrenaline; (15Z)-tetracosenoate; superoxide; octanoate; phosphatidylcholine; phosphatidylethanolamine; phosphatidylglycerol(1-); N(2)-phenylacetyl-L-glutaminate; phylloquinone; phytanate; phosphatidyl-L-serine(1-); pentadecanoic acid; All-trans-Retinol; all-trans-retinoate; fatty acid anion; sphinganine 1-phosphate(1-); all-cis-octadeca-6,9,12,15-tetraenoic acid; triglyceride; thiocyanate; (6Z,9Z,12Z,15Z,18Z,21Z)-tetracosahexaenoate; (6Z,9Z,12Z,15Z,18Z)-tetracosapentaenoate; all-cis-5,8,11,14,17-icosapentaenoate; testosterone; testosterone 17-glucosiduronic acid; UMP(2-); 7,9-dihydro-1H-purine-2,6,8(3H)-trione; UTP(4-); trans-vaccenate; calciol; 16-hydroxypalmitate; cholesterol ester; 7alpha,26-dihydroxycholesterol; uroporphyrinogen I(8-); coproporphyrinogen I(4-); L-citrulline; N,N'-diacetylchitobiose; maltoheptaose; 3-hydroxy butyryl carnitine; 3-hydroxydodecanoylcarnitine; 3-hydroxydecanoylcarnitine; 3-hydroxyhexadecenoylcarnitine; 3-hydroxyhexadecanoylcarnitine; 3-hydroxy-isovaleryl carnitine; 3-hydroxyoctadecadienoylcarnitine; 3-hydroxyoctadecanoyl carnitine; 3-hydroxy-octadecenoyl carnitine; 3-hydroxy-tetradecanoyl carnitine; 3-hydroxy tetradecenoyl-7-carnitine; 3-hydroxy trans7,10-hexadecadienoyl carnitine; 3-hydroxy trans5,8tetradecadienoyl carnitine; O-butanoylcarnitine; tiglyl carnitine; glutaryl carnitine; O-hexanoylcarnitine; O-octanoyl-L-carnitine; erucic acid; behenate; isovaleryl carnitine; O-tetradecanoyl-L-carnitine; decanoate; trans-4-hydroxy-L-proline; cobamamide; S-sulfo-L-cysteine; FMN(3-); coenzyme Q10; ubiquinol-10; 4-methyl-2-oxopentanoate; 5-oxoprolinate; 5'-xanthylate(2-); dCMP(2-); 3'-S-hydroxy-pravastatin; 3'-S-hydroxy-pravastatin-tetranor; deoxy-fluvastatin-dinor; N-desisopropyl-fluvastatin; trans-lactone-fluvastatin; hexanoate; D-glucopyranose.